One subsystem of 103817.8 (emmamglass/ProbioticsAndWomensHealth), a genome-scale metabolic model of Janibacter terrae: 13 reactions and 3 genes.
The model file names no subsystems; reactions are grouped by the subsystem or pathway that their identifiers have in BiGG, VMH, KEGG or MetaCyc, so a group may be only a fragment of its pathway.
Identifiers like vir:X953_15095 are KEGG genes, often of other species, which seem to stand in for this genome's matching genes.

reaction | equation | compartment | EC | gene rule | PMID
Estrone 3-sulfate sulfohydrolase | Estrone 3-sulfate + H2O -> Estrone + Sulfate + H+ | cytosol | 3.1.6.1, 3.1.6.2 | vir:X953_15095 | -
11-Deoxycortisol delta5-delat4-isomerase | Cortodoxone + NADH + H+ <-> 17alpha,21-Dihydroxypregnenolone + NAD | cytosol | 1.1.1.145, 5.3.3.1 | jte:ASJ30_03030 | -
3Beta-Hydroxyandrost-5-En-17-One:Nad+ 3-Oxidoreductase/Delta5-Delta-4 Isomerase | DHA + NAD <-> Androstenedione + NADH + H+ | cytosol | 1.1.1.145, 5.3.3.1 | jte:ASJ30_03030 | -
Testosterone delta5-delat4-isomerase | Testosterone + NADH + H+ <-> Androstenediol + NAD | cytosol | 1.1.1.145, 5.3.3.1 | jte:ASJ30_03030 | -
16alpha-Hydroxyandrost-4-ene-3,17-dione delta5-delat4-isomerase | 4-Androsten-16alpha-ol-3,17-dione + NADH + H+ <-> 16alpha-Hydroxydehydroepiandrosterone + NAD | cytosol | 1.1.1.145, 5.3.3.1 | jte:ASJ30_03030 | -
Pregnenolone:NAD+ 3-oxidoreductase | Pregnenolone + NAD <-> Progesterone + NADH + H+ | cytosol | 1.1.1.145, 5.3.3.1 | jte:ASJ30_03030 | -
Cortisol delta5-delat4-isomerase | Cortisol + NADH + H+ <-> 11beta,17alpha,21-Trihydroxypregnenolone + NAD | cytosol | 1.1.1.145, 5.3.3.1 | jte:ASJ30_03030 | -
21-Hydroxypregnenolone:NAD+ 3-oxidoreductase | 21-Hydroxypregnenolone + NAD <-> DOC + NADH + H+ | cytosol | 1.1.1.145, 5.3.3.1 | jte:ASJ30_03030 | -
17alpha-Hydroxypregnenolone:NAD+ 3-oxidoreductase | 17alpha-Hydroxypregnenolone + NAD <-> 17alpha-Hydroxyprogesterone + NADH + H+ | cytosol | 1.1.1.145, 5.3.3.1 | jte:ASJ30_03030 | -
Cortol:NAD+ oxidoreductase | Cortol + NAD <-> Urocortisol + NADH + H+ | cytosol | 1.1.1.53 | saq:Sare_2828 | -
Cortolone:NAD+ oxidoreductase | Cortolone + NAD <-> Urocortisone + NADH + H+ | cytosol | 1.1.1.53 | saq:Sare_2828 | -
3Alpha,20Alpha,21-Trihydroxy-5Beta-Pregnane-11-One:Nad+ Oxidoreductase | 3alpha,20alpha,21-Trihydroxy-5beta-pregnane-11-one + NAD <-> 5beta-Pregnane-3alpha,21-diol-11,20-dione + NADH + H+ | cytosol | 1.1.1.53 | saq:Sare_2828 | -
Pregnanediol:NAD+ oxidoreductase | Diol + NAD <-> 3alpha-Hydroxy-5beta-pregnane-20-one + NADH + H+ | cytosol | 1.1.1.53 | saq:Sare_2828 | -

Genes: vir:X953_15095, jte:ASJ30_03030, saq:Sare_2828

Subsystem: Steroid hormone biosynthesis